One subsystem of modelS (sulheim/iKS1317), a genome-scale metabolic model of Streptomyces coelicolor A3(2): 11 reactions and 13 genes.
The model file names no subsystems; reactions are grouped by the subsystem or pathway that their identifiers have in BiGG, VMH, KEGG or MetaCyc, so a group may be only a fragment of its pathway.

- Cobalt-factor III <=> cobalt-precorrin 3 + H+ in the cytoplasm. cobalt-precorrin 3 dehydrogenase, no gene assigned. KEGG R08716; MetaNetX MNXR112229.
- ATP + Cob(I)yrinate a,c diamide + H+ => Adenosyl cobyrinate diamide + Inorganic triphosphate in the cytoplasm. cob(I)yrinic acid a,c-diamide adenosyltransferase (EC 2.5.1.17), encoded by cobO. Rhea 11531; KEGG R05220; MetaNetX MNXR82082.
- 4 Fe2+ + 4 H+ + O2 => 4 Fe3+ + 2 H2O in the cytoplasm. ferroxidase (EC 1.16.3.1), encoded by (SCE36.06 and SCE36.07) and SC4C6.22. MetaNetX MNXR55425.
- S-Adenosyl-L-methionine + dihydrosirohydrochlorin => S-Adenosyl-L-homocysteine + H+ + Precorrin 3A in the cytoplasm. precorrin-2 C20-methyltransferase (EC 2.1.1.130), encoded by cobI. Rhea 16844; KEGG R03948; MetaNetX MNXR635.
- 2 H+ + NADH + O2 + Precorrin 3A => H2O + NAD+ + Precorrin 3B in the cytoplasm. precorrin-3B synthase, no gene assigned. Rhea 17296; KEGG R05217; MetaNetX MNXR109400.
- S-Adenosyl-L-methionine + Precorrin 3B => S-Adenosyl-L-homocysteine + 3 H+ + Precorrin 4 in the cytoplasm. precorrin-3B C17-methyltransferase (EC 2.1.1.131), encoded by SCI39.04. Rhea 12764; KEGG R05180; MetaNetX MNXR81649.
- S-Adenosyl-L-methionine + Precorrin 4 => S-Adenosyl-L-homocysteine + H+ + Precorrin 5 in the cytoplasm. precorrin-4 C11-methyltransferase (EC 2.1.1.133), encoded by SCI39.02. Rhea 22015; KEGG R05181; MetaNetX MNXR632.
- H+ + NADPH + Precorrin 6A => NADP+ + Precorrin 6B in the cytoplasm. precorrin-6A reductase (EC 1.3.1.54), encoded by SCO3283. Rhea 23411; KEGG R05150; MetaNetX MNXR637.
- 2 S-Adenosyl-L-methionine + Precorrin 6B => 2 S-Adenosyl-L-homocysteine + CO2 + 2 H+ + Precorrin 8 in the cytoplasm. precorrin-6Y C5,15-methyltransferase (decarboxylating) (EC 2.1.1.132), encoded by SCL11.11c or SCI39.03. Rhea 17480; KEGG R05149; MetaNetX MNXR83576.
- Hydroxymethylbilane => H2O + Uroporphyrinogen I in the cytoplasm. uroporphyrinogen-III synthase (EC 4.2.1.75), encoded by SCE59.17c or SCE68.15c. KEGG R03166; MetaNetX MNXR3899.
- 4 H+ + Uroporphyrinogen I => 4 CO2 + Coproporphyrinogen I in the cytoplasm. Uroporphyrinogen decarboxylase (EC 4.1.1.37), encoded by hemE. Rhea 31242; KEGG R04972; MetaNetX MNXR3900.

Subsystem: Porphyrin and chlorophyll metabolism